One subsystem of Generated by homology with MetaCyc database (JunGeng/Microbiota-D3), a genome-scale metabolic model of Coprobacillus cateniformis: 6 reactions and 5 genes.

- dCMP + H+ + H2O -> ammonium + dUMP in the system. deoxycytidylate deaminase;dCMP deaminase (EC 3.5.4.12), encoded by HMPREF0273_RS0100900. Rhea 22925; KEGG R01663.
- dUMP + (-)CH2H4folate -> DIHYDROFOLATE-GLU-N + dTMP in the system. dTMP synthase;thymidylate synthase;5,10-methylenetetrahydrofolate:dUMP C-methyltransferase (EC 2.1.1.45), encoded by thyA. Rhea 12105; KEGG R02101.
- ATP + dTMP -> ADP + dTDP in the system. thymidylate kinase;dTMP kinase (EC 2.7.4.12, 2.7.4.13, 2.7.4.9), encoded by WP_117769109.1. Rhea 13518; KEGG R02094.
- ATP + dTDP -> ADP + dTTP in the system. dTDP kinase (EC 2.7.4.6), encoded by HMPREF0273_RS0113755. Rhea 27683; KEGG R02093.
- CDP + Red-Thioredoxin -> dCDP + Ox-Thioredoxin + H2O in the system. CDP reductase (EC 1.17.4.1), encoded by HMPREF0273_RS0117760. Rhea 28040; KEGG R02024.
- ATP + dCDP -> ADP + dCTP in the system. dCDP kinase (EC 2.7.4.6), encoded by HMPREF0273_RS0113755. Rhea 27679; KEGG R02326.

Subsystem: pyrimidine deoxyribonucleotides biosynthesis from CTP